Alanine, aspartate and glutamate metabolism in Xanthobacter autotrophicus (strain ATCC BAA-1158 / Py2)
Subsystem of Path2Models BMID000000140481, a genome-scale metabolic model of Xanthobacter autotrophicus (strain ATCC BAA-1158 / Py2). It holds 25 reactions and 63 genes.
The model assigns no subsystems; reactions are grouped by the KEGG pathway of their KEGG reaction, so a group may be only a fragment of its pathway. Arrows are two-way because the pipeline did not curate directions.

reaction | equation | compartment | EC | gene rule | PMID
5-phosphoribosylamine:diphosphate phospho-alpha-D-ribosyltransferase (glutamate-amidating) | H2O + L-glutamine zwitterion + 5-phosphoribosyl diphosphate ⇌ diphosphate(3-) + 5-phosphonato-D-ribosylaminium(1-) + L-glutamate | intracellular | 2.4.2.14 | Xaut_2400 or MetaCyc_GHS6_2425_MONOMER | -
hydrogen-carbonate:L-glutamine amido-ligase (ADP-forming, carbamate-phosphorylating) | H2O + 2 ATP + L-glutamine zwitterion + bicarbonate ⇌ 2 H(+) + carbamoyl phosphate(2-) + 2 ADP + L-glutamate + phosphate | intracellular | 6.3.5.5 | Xaut_1243 or Xaut_2750 or MetaCyc_GHS6_1256_MONOMER or MetaCyc_GHS6_1872_MONOMER or MetaCyc_GHS6_2777_MONOMER or MetaCyc_GHS6_4785_MONOMER | -
carbamoyl-phosphate:L-aspartate carbamoyltransferase | H(+) + N-carbamoyl-L-aspartate(2-) + phosphate ⇌ carbamoyl phosphate(2-) + L-aspartate(1-) | intracellular | 2.1.3.2 | Xaut_3919 or MetaCyc_GHS6_3965_MONOMER | -
IMP:L-aspartate ligase (GDP-forming) | H(+) + IMP(2-) + L-aspartate(1-) + GTP ⇌ 2 H(+) + GDP(2-) + N(6)-(1,2-dicarboxylatoethyl)-AMP(4-) + phosphate | intracellular | 6.3.4.4 | Xaut_0037 or MetaCyc_GHS6_37_MONOMER | -
N6-(1,2-dicarboxyethyl)AMP AMP-lyase (fumarate-forming) | AMP + fumarate(2-) ⇌ N(6)-(1,2-dicarboxylatoethyl)-AMP(4-) | intracellular | 4.3.2.2 | Xaut_3849 or Xaut_4874 or Xaut_5054 or Xaut_5067 or MetaCyc_GHS6_3895_MONOMER | -
L-Aspartic acid:oxygen oxidoreductase (deaminating) | H2O + dioxygen + L-aspartate(1-) ⇌ NH4(+) + hydrogen peroxide + oxaloacetate | intracellular | 1.4.3.15, 1.4.3.16, 1.4.3.2 | Xaut_1182 | -
L-glutamate:NAD+ oxidoreductase (deaminating) | H2O + NAD(+) + L-glutamate ⇌ H(+) + NADH(2-) + NH4(+) + 2-oxoglutarate | intracellular | 1.4.1.2, 1.4.1.3, 1.4.1.4 | Xaut_1432 or Xaut_0476 or Xaut_0477 or Xaut_2737 or MetaCyc_GHS6_1446_MONOMER | -
L-Aspartate:2-oxoglutarate aminotransferase | oxaloacetate + L-glutamate ⇌ 2-oxoglutarate + L-aspartate(1-) | intracellular | 2.6.1.1 | Xaut_2737 or MetaCyc_GHS6_302_MONOMER | -
L-Glutamate:NADP+ oxidoreductase (transaminating) | H(+) + 2-oxoglutarate + L-glutamine zwitterion + NADPH ⇌ NADP(+) + 2 L-glutamate | intracellular | 1.4.1.13 | Xaut_0476 or Xaut_0477 or Xaut_1432 or Xaut_2737 or MetaCyc_GHS6_479_MONOMER or MetaCyc_GHS6_1810_MONOMER or MetaCyc_GHS6_4755_MONOMER | -
L-glutamate:NAD+ oxidoreductase (transaminating) | H(+) + NADH(2-) + 2-oxoglutarate + L-glutamine zwitterion ⇌ NAD(+) + 2 L-glutamate | intracellular | 1.4.1.14 | Xaut_0476 or Xaut_0477 or Xaut_1432 or Xaut_2737 or MetaCyc_GHS6_479_MONOMER or MetaCyc_GHS6_1810_MONOMER or MetaCyc_GHS6_4755_MONOMER | -
4-aminobutanoate:2-oxoglutarate aminotransferase | 4-oxobutanoate + L-glutamate ⇌ 4-aminobutanoate + 2-oxoglutarate | intracellular | 2.6.1.19 | Xaut_4229 or MetaCyc_GHS6_4281_MONOMER | -
4-aminobutyrate transaminase (pyruvate dependent) | 4-oxobutanoate + L-alanine zwitterion ⇌ 4-aminobutanoate + pyruvate | intracellular | 2.6.1.-, 2.6.1.96 | Xaut_4229 | -
L-Alanine:2-oxoglutarate aminotransferase | pyruvate + L-glutamate ⇌ 2-oxoglutarate + L-alanine zwitterion | intracellular | 2.6.1.2 | Xaut_2737 | -
L-Glutamate:NADP+ oxidoreductase (deaminating) | H2O + NADP(+) + L-glutamate ⇌ H(+) + NH4(+) + 2-oxoglutarate + NADPH | intracellular | 1.4.1.13, 1.4.1.2, 1.4.1.3, 1.4.1.4 | Xaut_0476 or Xaut_0477 or Xaut_1432 or Xaut_2737 or MetaCyc_GHS6_479_MONOMER or MetaCyc_GHS6_1810_MONOMER or MetaCyc_GHS6_4755_MONOMER | -
L-Glutamate:ammonia ligase (ADP-forming) | H(+) + L-glutamine zwitterion + ADP + phosphate ⇌ NH4(+) + ATP + L-glutamate | intracellular | 6.3.1.2 | Xaut_0887 or Xaut_1141 or Xaut_1939 or Xaut_2336 or Xaut_3585 or Xaut_4698 or Xaut_1163 or Xaut_1550 or MetaCyc_GHS6_892_MONOMER or MetaCyc_GHS6_2361_MONOMER or MetaCyc_GHS6_3625_MONOMER or MetaCyc_GHS6_4757_MONOMER or MetaCyc_GHS6_1154_MONOMER | -
L-Glutamine amidohydrolase | H2O + L-glutamine zwitterion ⇌ NH4(+) + L-glutamate | intracellular | 1.4.1.13, 1.4.7.1, 3.5.1.2, 3.5.1.38, 4.3.3.6, 6.3.5.4, 6.3.5.5 | Xaut_1163 or Xaut_1550 or Xaut_0887 or Xaut_1141 or Xaut_1939 or Xaut_2336 or Xaut_3585 or Xaut_4698 or MetaCyc_GHS6_479_MONOMER or MetaCyc_GHS6_1256_MONOMER or MetaCyc_GHS6_1810_MONOMER or MetaCyc_GHS6_1872_MONOMER or MetaCyc_GHS6_2053_MONOMER or MetaCyc_GHS6_2777_MONOMER or MetaCyc_GHS6_4755_MONOMER or MetaCyc_GHS6_4756_MONOMER or MetaCyc_GHS6_4785_MONOMER or MetaCyc_GHS6_480_MONOMER or MetaCyc_GHS6_1176_MONOMER or MetaCyc_GHS6_1564_MONOMER | -
(S)-1-pyrroline-5-carboxylate:NAD+ oxidoreductase | 2 H2O + (S)-1-pyrroline-5-carboxylate + NAD(+) ⇌ H(+) + NADH(2-) + L-glutamate | intracellular | 1.5.1.-, 1.5.1.12 | Xaut_3449 | -
(S)-1-pyrroline-5-carboxylate:NADP+ oxidoreductase | 2 H2O + (S)-1-pyrroline-5-carboxylate + NADP(+) ⇌ H(+) + NADPH + L-glutamate | intracellular | 1.5.1.12 | Xaut_3449 or MetaCyc_GHS6_3488_MONOMER | -
L-glutamine:D-fructose-6-phosphate isomerase (deaminating) | L-glutamine zwitterion + beta-D-fructofuranose 6-phosphate(2-) ⇌ 2-ammonio-2-deoxy-D-glucopyranose 6-phosphate(1-) + L-glutamate | intracellular | 2.6.1.16 | Xaut_4418 or Xaut_4173 or MetaCyc_GHS6_4475_MONOMER | -
L-aspartate:L-glutamine amido-ligase (AMP-forming) | H2O + ATP + L-glutamine zwitterion + L-aspartate(1-) ⇌ H(+) + diphosphate(3-) + AMP + L-asparagine zwitterion + L-glutamate | intracellular | 6.3.5.4 | Xaut_0476 or Xaut_0477 | -
L-Citrulline:L-aspartate ligase (AMP-forming) | H(+) + diphosphate(3-) + AMP + (N(omega)-L-arginino)succinate(1-) ⇌ L-citrulline zwitterion + ATP + L-aspartate(1-) | intracellular | 6.3.4.5 | Xaut_2013 or MetaCyc_GHS6_2035_MONOMER | -
Succinate-semialdehyde:NAD+ oxidoreductase | 2 H(+) + NADH(2-) + succinate(2-) ⇌ 4-oxobutanoate + H2O + NAD(+) | intracellular | 1.2.1.16, 1.2.1.24 | Xaut_2714 or Xaut_3273 | -
Succinate-semialdehyde:NADP+ oxidoreductase | 2 H(+) + succinate(2-) + NADPH ⇌ 4-oxobutanoate + H2O + NADP(+) | intracellular | 1.2.1.16, 1.2.1.79 | Xaut_2714 or Xaut_3273 or MetaCyc_GHS6_3305_MONOMER | -
Carbon-dioxide:ammonia ligase (ADP-forming,carbamate-phosphorylating) | 3 H(+) + carbamoyl phosphate(2-) + 2 ADP + phosphate ⇌ CO(2) + NH4(+) + H2O + 2 ATP | intracellular | 6.3.4.16 | MetaCyc_GHS6_1256_MONOMER or MetaCyc_GHS6_2777_MONOMER | -
2-(Nomega-L-arginino)succinate arginine-lyase (fumarate-forming) | L-argininium(1+) + fumarate(2-) ⇌ (N(omega)-L-arginino)succinate(1-) | intracellular | 4.3.2.1 | Xaut_1738 or Xaut_4873 or Xaut_5053 or MetaCyc_GHS6_1754_MONOMER or MetaCyc_GHS6_4931_MONOMER or MetaCyc_GHS6_5126_MONOMER | -